One subsystem of GCF_022693565.1 (pascalaldo/bigg_models_data), a genome-scale metabolic model of an organism or community that the file does not name: 3 reactions and 2 genes.
The model file names no subsystems; reactions are grouped by the subsystem or pathway that their identifiers have in BiGG, VMH, KEGG or MetaCyc, so a group may be only a fragment of its pathway.

1. SERDA
   L-Serine -> 2-aminoprop-2-enoate + H2O + H+  (cytosol)
   Genes: CLOINNGCF_022693565_01845

2. APDH
   2-aminoprop-2-enoate + H2O + H+ -> Ammonium + Pyruvate  (cytosol)

3. Serine racemase, EC 5.1.1.10, 5.1.1.18
   L-Serine <-> D-Serine  (cytosol)
   Genes: CLOINNGCF_022693565_06625

Genes: CLOINNGCF_022693565_01845, CLOINNGCF_022693565_06625

Subsystem: Glycine, serine and threonine metabolism